Oxidative Phosphorylation in an organism or community that the file does not name
Subsystem of ML_bin_13_pep (JianfengLiu1/Biohydrogen_GEMs_iMeta), a genome-scale metabolic model of an organism or community that the file does not name. It holds 3 reactions and 2 genes.
The model file names no subsystems; reactions are grouped by the subsystem or pathway that their identifiers have in BiGG, VMH, KEGG or MetaCyc, so a group may be only a fragment of its pathway.

- ADP [cytosol] + 4 H+ [periplasm] + Phosphate [cytosol] ⇌ ATP [cytosol] + H2O [cytosol] + 3 H+ [cytosol]. ATP synthase (four protons for one ATP) (periplasm) (EC 3.6.3.14), encoded by ML_bin_13_GM001832.
- D-Lactate + Ubiquinone-8 → Pyruvate + Ubiquinol-8 in the cytosol. D-lactate dehydrogenase, no gene assigned.
- H+ + NADPH + Oxidized thioredoxin → NADP+ + Reduced thioredoxin in the cytosol. Thioredoxin reductase (NADPH) (EC 1.6.4.5, 1.8.1.9), encoded by ML_bin_13_GM000989.

Genes: ML_bin_13_GM001832, ML_bin_13_GM000989